# Cardiolipin Biosynthesis CL(10:0/16:1(11Z)/20:1(13Z)/26:1(11Z)) (SMP0004651, PW005449)

Organism: Saccharomyces cerevisiae
Category: Metabolite Pathway / Metabolic

## Summary
The biosynthesis of cardiolipin (CL) begins in the endoplasmic reticulum. Glycerone phosphate interacts with an NADPH resulting in the release of NADP and glycerol 3-phosphate. Glycerol 3-phosphate reacts with glycerol-3-phosphate O-acyltransferase resulting in the release of 1-acyl-sn-glycerol 3-phosphate (lysophosphatidic acid or LysoPA). The resulting compound reacts with an acyl-CoA via lysophosphatidate acyltransferase, resulting in the release of a phosphatidic acid (PA or 1,2-diacyl-sn-glycerol 3-phosphate). Phosphatidic acid is transported to the mitochondrial outer membrane. Once in, it gets transported into the mitochondrial inner membrane. The phosphatidic acid reacts with cytidine triphosphate through a phosphatidate cytidyltransferase resulting in the release of a CDP-diacylglycerol (CDP-DG). The resulting compound reacts with a glycerol 3-phosphate through a CDP-diacylglycerol-glycerol-3-phosphate 3-phosphatidyltransferase resulting in the release of cytidine monophosphate and phosphatidylglycerophosphate (PGP). PGP reacts with phosphatidylglycerophosphatase GEP4 resulting in the release of phosphatidylglycerol (PG). PG reacts with a CDP-DG through a cardiolipin synthase resulting in the release of CL and cytidine monophosphate. Cardiolipin remodelling begins with the removal of an acyl chain to form 1-monolysocardiolipin (1-MLCL) via the lipase Cld1p. This is followed by the enzyme Taz1p transferring an acyl chain from a phospholipid (e.g. phosphatidylcholine) to reform cardiolipin.

## Proteins
Glycerol-3-phosphate O-acyltransferase 2 (GPT2, P36148); Glycerol-3-phosphate O-acyltransferase 1 (SCT1, P32784); acyl-CoA:lyso-phospholipid acyltransferase (ALE1, Q08548); Probable 1-acyl-sn-glycerol-3-phosphate acyltransferase (SLC1, P33333); Lipase 4 (TGL4, P36165); Lysophosphatidic acid:oleoyl-CoA acyltransferase 1 (LOA1, Q06508); Lipase 5 (TGL5, Q12043); CDP-diacylglycerol--glycerol-3-phosphate 3-phosphatidyltransferase (PGS1, P25578); Phosphatidate cytidylyltransferase, mitochondrial (TAM41, P53230); Phosphatidylglycerophosphatase GEP4, mitochondrial (GEP4, P38812); Protein UPS1, mitochondrial (UPS1, Q05776); Mitochondrial distribution and morphology protein 34 (MDM34, P53083); Phosphatidate cytidylyltransferase (CDS1, P38221); Mitochondrial distribution and morphology protein 35 (MDM35, O60200); Maintenance of mitochondrial morphology protein 1 (MMM1, P41800); Mitochondrial distribution and morphology protein 10 (MDM10, P18409); Mitochondrial distribution and morphology protein 12 (MDM12, Q92328); Cardiolipin synthase (CMP-forming) (CRD1, Q07560); lipase Cldp1 (CENPK1137D_3078, N1P9W4); transacylase Taz1p (CENPK1137D_1833, N1NWI7)

## Metabolites
(2E)-Hexadecenoyl-CoA; 1-MLCL(0:0/16:0/16:0/16:0); 1-palmitoylglycerol 3-phosphate; 2-MLCL(16:0/16:0/16:0/0:0); CDP-DG(10:0/16:1(11Z)); CDP-DG(20:1(13Z)/26:1(11Z)); CL(10:0/16:1(11Z)/20:1(13Z)/26:1(11Z)); Coenzyme A; Cytidine monophosphate; Cytidine triphosphate; Glycerol 3-phosphate; Glycerone phosphate; Hydrogen Ion; NADP; NADPH; PA(10:0/16:1(11Z)); PG(16:0/16:0); PGP(16:0/16:0); Palmityl-CoA; Phosphate; Pyrophosphate; Water

## Steps
1. Hydrogen Ion + Glycerone phosphate + NADPH => NADP + Glycerol 3-phosphate
2. (2E)-Hexadecenoyl-CoA + Glycerol 3-phosphate => Coenzyme A + 1-palmitoylglycerol 3-phosphate; catalysed by Glycerol-3-phosphate O-acyltransferase (GPT2, SCT1)
3. Palmityl-CoA + 1-palmitoylglycerol 3-phosphate => Coenzyme A + PA(10:0/16:1(11Z)); catalysed by oleoyl-CoA: lysophosphatidate acyltransferase (LOA1, ALE1, TGL4, SLC1, TGL5)
4. Transport: PA(10:0/16:1(11Z)) [Endoplasmic Reticulum] => PA(10:0/16:1(11Z)) [Mitochondrial Outer Membrane]; transporter: ERMES COMPLEX (MMM1, MDM12, MDM10, MDM34)
5. Transport: PA(10:0/16:1(11Z)) [Mitochondrial Outer Membrane] => PA(10:0/16:1(11Z)) [Inner Membrane]; transporter: Ups1/Mdm35p heterodimer (UPS1, MDM35)
6. PA(10:0/16:1(11Z)) + Cytidine triphosphate + Hydrogen Ion => Pyrophosphate + CDP-DG(10:0/16:1(11Z)); catalysed by Phosphatidate cytidylyltransferase (CDS1, TAM41); EC 2.7.7.41
7. CDP-DG(10:0/16:1(11Z)) + Glycerol 3-phosphate => Cytidine monophosphate + PGP(16:0/16:0) + Hydrogen Ion; catalysed by CDP-diacylglycerol--glycerol-3-phosphate 3-phosphatidyltransferase (PGS1); EC 2.7.8.5
8. Water + PGP(16:0/16:0) => PG(16:0/16:0) + Phosphate; catalysed by Phosphatidylglycerophosphatase GEP4, mitochondrial (GEP4); EC 3.1.3.27
9. PG(16:0/16:0) + CDP-DG(20:1(13Z)/26:1(11Z)) => Cytidine monophosphate + Hydrogen Ion + CL(10:0/16:1(11Z)/20:1(13Z)/26:1(11Z)); catalysed by Cardiolipin synthase (CMP-forming) (CRD1); EC 2.7.8.41
10. CL(10:0/16:1(11Z)/20:1(13Z)/26:1(11Z)) => CL(10:0/16:1(11Z)/20:1(13Z)/26:1(11Z)) (the change is not specified)
11. CL(10:0/16:1(11Z)/20:1(13Z)/26:1(11Z)) => 1-MLCL(0:0/16:0/16:0/16:0); catalysed by lipase Cldp1 (CENPK1137D_3078)
12. 1-MLCL(0:0/16:0/16:0/16:0) => 2-MLCL(16:0/16:0/16:0/0:0)
13. 2-MLCL(16:0/16:0/16:0/0:0) => 2-MLCL(16:0/16:0/16:0/0:0) (the change is not specified)
14. 2-MLCL(16:0/16:0/16:0/0:0) => CL(10:0/16:1(11Z)/20:1(13Z)/26:1(11Z)); catalysed by transacylase Taz1p (CENPK1137D_1833)

## References
PMID 8196651, PMID 7961476, PMID 15210723, PMID 7476212, PMID 8789261, PMID 9169874, PMID 11544256, PMID 8196765, PMID 24374639, PMID 7608137, PMID 1332308, PMID 8972579, PMID 8203164